SRR9274671.asm1 (Gibbons-Lab/2021_microbiome_course_data): Butanoate metabolism
Organism: an organism or community that the file does not name
13 reactions and 8 genes.
The model file names no subsystems; reactions are grouped by the subsystem or pathway that their identifiers have in BiGG, VMH, KEGG or MetaCyc, so a group may be only a fragment of its pathway.

1. Alcohol dehydrogenase (butanol) NADP depnedent, EC 1.1.1.-, 1.1.1.1, 1.1.1.188, 1.1.1.2, 1.1.1.21
   Butanol + NADP+ -> Butanal + H+ + NADPH  (cytosol)
   Genes: k141_43_24

2. Butanol synthase, EC 1.1.1.-
   Butanal + H+ + NADH <-> 1-Butanol + NAD+  (cytosol)
   Genes: k141_43_24

3. Butanol synthase (NADPH), EC 1.1.1.-, 1.1.1.1, 1.1.1.188, 1.1.1.2, 1.1.1.21
   Butanal + H+ + NADPH -> 1-Butanol + NADP+  (cytosol)
   Genes: k141_43_24 or k141_49_26

4. 3-HYDROXYBUTYRATE-DEHYDROGENASE-RXN, EC 1.1.1.30
   (R)-3-Hydroxybutanoate + NAD+ <-> Acetoacetate + H+ + NADH  (cytosol)
   Genes: k141_28_56

5. BNOCA
   Butanoyl-CoA + H+ + NADPH -> Butanal + CoA + NADP+  (cytosol)
   Genes: k141_43_24

6. Butyryl-coA reductase (NADH), EC 1.2.1.10, 1.2.1.57, 1.2.1.87
   Butanoyl-CoA + H+ + NADH -> Butanal + CoA + NAD+  (cytosol)
   Genes: k141_43_24

7. R R  butanediol dehydrogenase, EC 1.1.1.4
   R R 2 3 Butanediol + NAD+ <-> R Acetoin + H+ + NADH  (cytosol)
   Genes: k141_28_195

8. Butyrate kinase, EC 2.7.2.7
   ATP + Butyrate (n-C4:0) <-> ADP + Butanoyl phosphate  (cytosol)

9. Phosphate butyryltransferase, EC 2.3.1.19
   Butanoyl-CoA + Phosphate <-> Butanoyl phosphate + CoA  (cytosol)
   Genes: k141_44_13

10. 3-Hydroxybutanoyl-CoA:NADP+ oxidoreductase, EC 1.1.1.157, 1.1.1.35
   Acetoacetyl-CoA + H+ + NADPH <-> (S)-3-Hydroxybutanoyl-CoA + NADP+  (cytosol)
   Genes: k141_64_24

11. HCO3 equilibration reaction, EC 4.2.1.1
   CO2 + H2O <-> H+ + Bicarbonate  (cytosol)
   Genes: k141_32_177 (can also be spontaneous)

12. HMGL_2
   Hydroxymethylglutaryl CoA -> Acetoacetate + Acetyl-CoA  (cytosol)
   Genes: k141_64_24

13. AAAN
   Acetaldehyde + Acetyl-CoA + H+ + NADH <-> S-acetoin + CoA + NAD+  (cytosol)
   Genes: k141_44_116